Riboflavin metabolism in Staphylococcus pseudintermedius (strain ED99)
Subsystem of Path2Models BMID000000142401, a genome-scale metabolic model of Staphylococcus pseudintermedius (strain ED99). It holds 9 reactions and 5 genes.
The model assigns no subsystems; reactions are grouped by the KEGG pathway of their KEGG reaction, so a group may be only a fragment of its pathway. Arrows are two-way because the pipeline did not curate directions.

reaction | equation | compartment | EC | gene rule | PMID
ATP:FMN adenylyltransferase | H(+) + ATP + flavin mononucleotide <-> diphosphate(3-) + FAD | intracellular | 2.7.7.2 | SPSE_1507 | -
GTP 7,8-8,9-dihydrolase (diphosphate-forming) | 3 H2O + GTP <-> 2 H(+) + diphosphate(3-) + formate + 2,5-diamino-4-hydroxy-6-(5-phosphonatoribosylamino)pyrimidine(3-) | intracellular | 3.5.4.25 | SPSE_1024 | -
2,5-Diamino-6-hydroxy-4-(5-phosphoribosylamino)-pyrimidine 2-aminohydrolase | H(+) + H2O + 2,5-diamino-4-hydroxy-6-(5-phosphonatoribosylamino)pyrimidine(3-) <-> NH4(+) + 5-amino-6-(5-phospho-D-ribosylamino)uracil | intracellular | 3.5.4.26 | SPSE_1022 | -
5-amino-6-(5-phosphoribitylamino)uracil:NADP+ 1'-oxidoreductase | H(+) + 5-amino-6-(5-phospho-D-ribosylamino)uracil + NADPH <-> 5-amino-6-(5-phospho-D-ribitylamino)uracil + NADP(+) | intracellular | 1.1.1.193 | SPSE_1022 | -
D-ribulose 5-phosphate formate-lyase (L-3,4-dihydroxybutan-2-one 4-phosphate-forming) | H(+) + 1-deoxy-L-glycero-tetrulose 4-phosphate + formate <-> D-ribulose 5-phosphate(2-) | intracellular | 4.1.99.12 | SPSE_1024 | -
ATP:riboflavin 5'-phosphotransferase | H(+) + flavin mononucleotide + ADP <-> riboflavin + ATP | intracellular | 2.7.1.26 | SPSE_1507 | -
6,7-Dimethyl-8-(1-D-ribityl)lumazine:6,7-dimethyl-8-(1-D-ribityl)lumazine 2,3-butanediyltransferase | H(+) + riboflavin + 5-amino-6-(D-ribitylamino)uracil <-> H(+) + 2 6,7-dimethyl-8-(1-D-ribityl)lumazine | intracellular | 2.5.1.9 | SPSE_1023 | -
5-amino-6-(D-ribitylamino)uracil butanedionetransferase | H(+) + 6,7-dimethyl-8-(1-D-ribityl)lumazine + 2 H2O + phosphate <-> H(+) + 1-deoxy-L-glycero-tetrulose 4-phosphate + 5-amino-6-(D-ribitylamino)uracil | intracellular | 2.5.1.78, 2.5.1.9 | SPSE_1025 | -
CTP:riboflavin 5'-phosphotransferase | H(+) + CDP + flavin mononucleotide <-> riboflavin + CTP(3-) | intracellular | 2.7.1.161 | SPSE_1507 | -